alpha-Linolenic acid metabolism in Ligilactobacillus salivarius
Subsystem of Lactobacillus salivarius strain An63 (Tjmoutinho/Lactobacillus), a genome-scale metabolic model of Ligilactobacillus salivarius. It holds 3 reactions and 1 gene.
The model file names no subsystems; reactions are grouped by the subsystem or pathway that their identifiers have in BiGG, VMH, KEGG or MetaCyc, so a group may be only a fragment of its pathway.

reaction | equation | compartment | EC | gene rule | PMID
rxn07680 | NAD + 3-Hydroxy-OPC8-CoA <-> NADH + H+ + 3-Oxo-OPC8-CoA | cytosol | 1.1.1.211, 1.1.1.35 | 1624__SBML_DOTLSBML_DOT__peg_._1003 | -
rxn07688 | NAD + 3-Hydroxy-OPC4-CoA <-> NADH + H+ + 3-Oxo-OPC4-CoA | cytosol | 1.1.1.211, 1.1.1.35 | 1624__SBML_DOTLSBML_DOT__peg_._1003 | -
rxn07684 | NAD + 3-Hydroxy-OPC6-CoA <-> NADH + H+ + 3-Oxo-OPC6-CoA | cytosol | 1.1.1.211, 1.1.1.35 | 1624__SBML_DOTLSBML_DOT__peg_._1003 | -